Cardiolipin Biosynthesis CL(i-15:0/i-15:0/i-15:0/i-16:0) (PW599914)

Organism: Bos taurus
Category: Metabolic
Propagated by homology from PW451628

Reactions among these elements:
1. Dihydroxyacetone phosphate + NADH => Glycerol 3-phosphate + NAD; catalyst: Glycerol-3-phosphate dehydrogenase [NAD(+)], cytoplasmic (GPD1)
2. Isopentadecanoyl-CoA + Glycerol 3-phosphate => Coenzyme A + LysoPA(i-15:0/0:0); catalyst: Glycerol-3-phosphate acyltransferase

Proteins:
Glycerol-3-phosphate dehydrogenase [NAD(+)], cytoplasmic (GPD1, Q5EA88); Glycerol-3-phosphate dehydrogenase [NAD(+)], cytoplasmic (GPD1, Q2HJE6); Phosphatidate cytidylyltransferase 2 (CDS2, A0JNC1); CDP-diacylglycerol--glycerol-3-phosphate 3-phosphatidyltransferase, mitochondrial (PGS1, Q2KJ28); Glycerol-3-phosphate acyltransferase; 1-Acyl-sn-glycerol-3-phosphate acyltransferase epsilon; Phosphatidylglycerophosphatase and protein-tyrosine phosphatase 1; Cardiolipin synthase

Genes in the diagram:
GPAM, AGPAT4, PTPMT1, CRLS1

Metabolites:
CDP-DG(i-15:0/i-15:0); CDP-DG(i-15:0/i-16:0); Coenzyme A; Cytidine monophosphate; Cytidine triphosphate; Dihydroxyacetone phosphate; Glycerol 3-phosphate; Hydrogen Ion; Isopentadecanoyl-CoA; LysoPA(i-15:0/0:0); NAD; NADH; PA(i-15:0/i-15:0); PG(16:0/16:0); Phosphate; Pyrophosphate; Water

Summary:
Cardiolipin (CL) is an important component of the inner mitochondrial membrane where it constitutes about 20% of the total lipid composition. It is essential for the optimal function of numerous enzymes that are involved in mitochondrial energy metabolism (Wikipedia). Cardiolipin biosynthesis occurs mainly in the mitochondria, but there also exists an alternative synthesis route for CDP-diacylglycerol that takes place in the endoplasmic reticulum. This second route may supplement this pathway. All membrane-localized enzymes are coloured dark green in the image. First, dihydroxyacetone phosphate (or glycerone phosphate) from glycolysis is used by the cytosolic enzyme glycerol-3-phosphate dehydrogenase [NAD(+)] to synthesize sn-glycerol 3-phosphate. Second, the mitochondrial outer membrane enzyme glycerol-3-phosphate acyltransferase esterifies an acyl-group to the sn-1 position of sn-glycerol 3-phosphate to form 1-acyl-sn-glycerol 3-phosphate (lysophosphatidic acid or LPA). Third, the enzyme 1-acyl-sn-glycerol-3-phosphate acyltransferase converts LPA into phosphatidic acid (PA or 1,2-diacyl-sn-glycerol 3-phosphate) by esterifying an acyl-group to the sn-2 position of the glycerol backbone. PA is then transferred to the inner mitochondrial membrane to continue cardiolipin synthesis. Fourth, magnesium-dependent phosphatidate cytidylyltransferase catalyzes the conversion of PA into CDP-diacylglycerol. Fifth, CDP-diacylglycerol--glycerol-3-phosphate 3-phosphatidyltransferase synthesizes phosphatidylglycerophosphate (PGP). Sixth, phosphatidylglycerophosphatase and protein-tyrosine phosphatase dephosphorylates PGP to form phosphatidylglycerol (PG). Last, cardiolipin synthase catalyzes the synthesis of cardiolipin by transferring a phosphatidyl group from a second CDP-diacylglycerol to PG. It requires a divalent metal cation cofactor.